One subsystem of Automatically generated from KEGG database (sysbiomics/Limosilactobacillus_reuteri_KUB_AC5-GSMM), a genome-scale metabolic model of an organism or community that the file does not name: 9 reactions and 9 genes.

- Orthophosphate + D-Fructose 6-phosphate ⇌ H2O + Acetyl phosphate + D-Erythrose 4-phosphate in the system. D-fructose-6-phosphate D-erythrose-4-phosphate-lyase (adding phosphate; acetyl-phosphate-forming) (EC 4.1.2.22), encoded by LAR_1574. Included by getKEGGModelForOrganism (without HMMs)
- Orthophosphate + D-Xylulose 5-phosphate ⇌ H2O + D-Glyceraldehyde 3-phosphate + Acetyl phosphate in the system. D-xylulose 5-phosphate D-glyceraldehyde-3-phosphate-lyase (adding phosphate; acetyl-phosphate-forming) (EC 4.1.2.9), encoded by LAR_1574. Included by getKEGGModelForOrganism (without HMMs)
- D-Glyceraldehyde 3-phosphate ⇌ Glycerone phosphate in the system. D-glyceraldehyde-3-phosphate aldose-ketose-isomerase (EC 5.3.1.1), encoded by LAR_0162 or LAR_0228 or LAR_0383. Included by getKEGGModelForOrganism (without HMMs)
- D-Fructose 1,6-bisphosphate ⇌ Glycerone phosphate + D-Glyceraldehyde 3-phosphate in the system. D-fructose-1,6-bisphosphate D-glyceraldehyde-3-phosphate-lyase (glycerone-phosphate-forming) (EC 4.1.2.13), encoded by LAR_0229. Included by getKEGGModelForOrganism (without HMMs)
- Sedoheptulose 1,7-bisphosphate ⇌ Glycerone phosphate + D-Erythrose 4-phosphate in the system. sedoheptulose 1,7-bisphosphate D-glyceraldehyde-3-phosphate-lyase (EC 4.1.2.13), encoded by LAR_0229. Included by getKEGGModelForOrganism (without HMMs)
- NAD+ + Orthophosphate + D-Glyceraldehyde 3-phosphate ⇌ NADH + H+ + 3-Phospho-D-glyceroyl phosphate in the system. D-glyceraldehyde-3-phosphate:NAD+ oxidoreductase (phosphorylating) (EC 1.2.1.12, 1.2.1.59), encoded by LAR_0381. Included by getKEGGModelForOrganism (without HMMs)
- ATP + 3-Phospho-D-glycerate ⇌ ADP + 3-Phospho-D-glyceroyl phosphate in the system. ATP:3-phospho-D-glycerate 1-phosphotransferase (EC 2.7.2.3), encoded by LAR_0382. Included by getKEGGModelForOrganism (without HMMs)
- D-Ribose 5-phosphate ⇌ D-Ribulose 5-phosphate in the system. D-ribose-5-phosphate aldose-ketose-isomerase (EC 5.3.1.6), encoded by LAR_0286. Included by getKEGGModelForOrganism (without HMMs)
- D-Ribulose 5-phosphate ⇌ D-Xylulose 5-phosphate in the system. D-Ribulose-5-phosphate 3-epimerase (EC 5.1.3.1), encoded by LAR_1100. Included by getKEGGModelForOrganism (without HMMs)

Subsystem: Carbon fixation in photosynthetic organisms